One subsystem of AGORA2 Bacillus cereus VDM034, a genome-scale metabolic model of Bacillus cereus VDM034, version 2.01: 24 reactions and 24 genes.

- 8 Water + starch, structure 1 (1,6-{7[1,4-Glc], 4[1,4-Glc]}) -> 8 D-glucose + starch, structure 2 (1,6-{2[1,4-Glc], [1,4-Glc]}) in the extracellular space. Alpha-Amylase, Extracellular (Strch1 -> Strch2), no gene assigned.
- Water + starch, structure 2 (1,6-{2[1,4-Glc], [1,4-Glc]}) -> D-glucose + Maltose in the extracellular space. Oligo-1, 6-Glucosidase (Strch2 ->Strch3), Extracellular, no gene assigned.
- glycogen, structure 2 (glycogenin-1,6-{7[1,4-Glc], 4[1,4-Glc]}) + 8 Water -> 8 D-glucose + glycogen, structure 4 (glycogenin-1,6-{2[1,4-Glc], [1,4-Glc]}) in the extracellular space. Alpha-Amylase, Extracellular (Glygn2 -> Glygn4), no gene assigned.
- glycogen, structure 4 (glycogenin-1,6-{2[1,4-Glc], [1,4-Glc]}) + Water -> D-glucose + glycogen, structure 5 (glycogenin-2[1,4-Glc]) in the extracellular space. Oligo-1, 6-Glucosidase (Glygn4 -> Glygn5), Extracellular, no gene assigned.
- glycogen, structure 5 (glycogenin-2[1,4-Glc]) + Water -> Tyr-194 of apo-glycogenin protein (primer for glycogen synthesis) + Maltose in the extracellular space. Glucoamylase, Extracellular (Glygn5 -> Malt), no gene assigned.
- cellobiose + Water -> 2 D-glucose in the cytosol. 1,4-beta-D-Glucan glucohydrolase (EC 3.2.1.21), encoded by IKO_RS11705 or IKO_RS14950.
- Water + alpha-Methyl-D-glucoside <-> D-glucose + methanol in the cytosol. beta-glucosidase (methyl-alpha-D-glucoside) (EC 3.2.1.21), encoded by IKO_RS14950 or IKO_RS11705.
- Water + beta-Methylglucoside <-> D-glucose + methanol in the cytosol. beta-glucosidase (EC 3.2.1.21), encoded by IKO_RS11705 or IKO_RS14950.
- 2 Sucrose <-> 1F-beta-D-Fructosylsucrose + D-glucose in the cytosol. Sucrose:sucrose 1F-beta-D-fructosyltransferase, encoded by WP_002010465.1 or IKO_RS00510 or IKO_RS19515 or WP_002015597.1.
- Dextrin + 5 Water -> 6 D-glucose in the cytosol. Maltodextrin glucosidase (dextrin) (EC 3.2.1.20), encoded by WP_002190549.1 or IKO_RS16250 or WP_002167020.1.
- ADP alpha-D-glucoside(2-) -> ADP + Glycogen + proton in the cytosol. glycogen synthase (ADPGlc) (EC 2.4.1.21), encoded by IKO_RS20490.
- Glycogen + hydrogenphosphate -> D-Glucose 1-phosphate in the cytosol. glycogen phosphorylase, encoded by WP_002015802.1 or IKO_RS20485.
- 3-Phospho-D-glyceroyl phosphate + D-Glucose 1-phosphate -> 3-Phospho-D-glycerate + Alpha-D-Glucose 1,6-bisphosphate in the cytosol. 3 phospho D glyceroyl phosphate alpha D glucose 1 phosphate 6 phosphotransferase, encoded by IKO_RS19065.
- CTP + D-Glucose 1-phosphate + proton <-> CDPglucose + Diphosphate in the cytosol. Glucose-1-phosphate cytidylyltransferase (EC 2.7.7.33), encoded by IKO_RS13185 or WP_002014025.1.
- 2 D-Glucose 1-phosphate + proton -> Alpha-D-Glucose 1,6-bisphosphate + D-glucose in the cytosol. D Glucose 1 phosphate D glucose 1 phosphate 6 phosphotransferase irreversible, encoded by WP_002191029.1.
- Water + Isomaltose, Brachiose -> 2 D-glucose in the cytosol. Isomaltose 6-alpha-D-glucanohydrolase (EC 3.2.1.10), encoded by WP_002190549.1 or IKO_RS16250 or WP_002167020.1.
- Water + maltoheptaose -> D-glucose + Maltohexaose in the cytosol. Maltodextrin glucosidase (maltoheptaose) (EC 3.2.1.1), encoded by IKO_RS16250 or WP_002190549.1 or WP_002167020.1.
- Water + Maltohexaose -> D-glucose + maltopentaose in the cytosol. Maltodextrin glucosidase (maltohexaose) (EC 3.2.1.1), encoded by IKO_RS16250 or WP_002190549.1 or WP_002167020.1.
- Water + maltopentaose -> D-glucose + Maltotetraose in the cytosol. Maltodextrin glucosidase (maltopentaose) (EC 3.2.1.1), encoded by WP_002167020.1 or WP_002190549.1 or IKO_RS16250.
- Water + Maltotetraose -> D-glucose + maltotriose in the cytosol. Maltodextrin glucosidase (maltotetraose) (EC 3.2.1.1), encoded by WP_002167020.1 or IKO_RS16250 or WP_002190549.1.
- Water + maltotriose -> D-glucose + Maltose in the cytosol. Maltodextrin Glucosidase (Maltotriose) (EC 3.2.1.20), encoded by WP_002167020.1 or IKO_RS16250 or WP_002190549.1.
- Water + Maltose -> 2 D-glucose in the cytosol. Alpha-Glucosidase (EC 3.2.1.20), encoded by (WP_002167020.1 or WP_002190549.1 or IKO_RS16250) or IKO_RS27155.
- Acetyl-CoA + Maltose <-> Acetyl-maltose + Coenzyme A in the cytosol. maltose O-acetyltransferase (EC 2.3.1.79), encoded by (IKO_RS13100 or IKO_RS19380 or WP_002129424.1 or WP_002033363.1) or (IKO_RS13695 or IKO_RS09565).
- Water + alpha,alpha-Trehalose 6-phosphate -> D-Glucose 6-phosphate + D-glucose in the cytosol. trehalose-6-phosphate hydrolase (EC 3.2.1.93), encoded by IKO_RS00675.

Subsystem: Starch and sucrose metabolism